Cardiolipin Biosynthesis CL(i-14:0/a-17:0/a-17:0/i-12:0) (SMP0061524, PW062476)

Organism: Homo sapiens
Category: Metabolite Pathway / Disease

Summary:
Cardiolipin (CL) is an important component of the inner mitochondrial membrane where it constitutes about 20% of the total lipid composition. It is essential for the optimal function of numerous enzymes that are involved in mitochondrial energy metabolism. (Wikipedia) Cardiolipin biosynthesis occurs mainly in the mitochondria, but there also exists an alternative synthesis route for CDP-diacylglycerol that takes place in the endoplasmic reticulum. This second route may supplement this pathway. All membrane-localized enzymes are coloured dark green in the image. First, dihydroxyacetone phosphate (or glycerone phosphate) from glycolysis is used by the cytosolic enzyme glycerol-3-phosphate dehydrogenase [NAD(+)] to synthesize sn-glycerol 3-phosphate. Second, the mitochondrial outer membrane enzyme glycerol-3-phosphate acyltransferase esterifies an acyl-group to the sn-1 position of sn-glycerol 3-phosphate to form 1-acyl-sn-glycerol 3-phosphate (lysophosphatidic acid or LPA). Third, the enzyme 1-acyl-sn-glycerol-3-phosphate acyltransferase converts LPA into phosphatidic acid (PA or 1,2-diacyl-sn-glycerol 3-phosphate) by esterifying an acyl-group to the sn-2 position of the glycerol backbone. PA is then transferred to the inner mitochondrial membrane to continue cardiolipin synthesis. Fourth, magnesium-dependent phosphatidate cytidylyltransferase catalyzes the conversion of PA into CDP-diacylglycerol. Fifth, CDP-diacylglycerol--glycerol-3-phosphate 3-phosphatidyltransferase synthesizes phosphatidylglycerophosphate (PGP). Sixth, phosphatidylglycerophosphatase and protein-tyrosine phosphatase dephosphorylates PGP to form phosphatidylglycerol (PG). Last, cardiolipin synthase catalyzes the synthesis of cardiolipin by transferring a phosphatidyl group from a second CDP-diacylglycerol to PG. It requires a divalent metal cation cofactor. Newly synthesized cardiolipins undergo remodeling, a process carried out by the enzyme tafazzin. A mutated tafazzin gene disrupts this post-synthetic remodeling and causes Barth syndrome (BTHS), an X-linked human disease (PMID: 16973164). BTHS patients seem to lack acyl specificity and consequently, many potential cardiolipin species can exist (PMID: 16226238).

Proteins:
Phosphatidate cytidylyltransferase 2 (CDS2, O95674); Cardiolipin synthase (CRLS1, Q9UJA2); CDP-diacylglycerol--glycerol-3-phosphate 3-phosphatidyltransferase, mitochondrial (PGS1, Q32NB8); Glycerol-3-phosphate acyltransferase 1, mitochondrial (GPAM, Q9HCL2); Glycerol-3-phosphate dehydrogenase [NAD(+)], cytoplasmic (GPD1, P21695); Phosphatidylglycerophosphatase and protein-tyrosine phosphatase 1 (PTPMT1, Q8WUK0); 1-acyl-sn-glycerol-3-phosphate acyltransferase epsilon (AGPAT5, Q9NUQ2)

Metabolites:
Anteisoheptadecanoyl-CoA; CDP-DG(a-17:0/i-12:0); CDP-DG(i-14:0/a-17:0); CL(i-14:0/a-17:0/a-17:0/i-12:0); Coenzyme A; Cytidine monophosphate; Cytidine triphosphate; Dihydroxyacetone phosphate; Glycerol 3-phosphate; Hydrogen Ion; Isotetradecanoyl-CoA; LPA(i-14:0/0:0); NAD; NADH; PA(i-14:0/a-17:0); PG(i-14:0/a-17:0); PGP(i-14:0/a-17:0); Phosphate; Pyrophosphate; Water

Steps:
1. NADH + Dihydroxyacetone phosphate + Hydrogen Ion => NAD + Glycerol 3-phosphate; enzyme: Glycerol-3-phosphate dehydrogenase [NAD(+)], cytoplasmic (GPD1)
2. Isotetradecanoyl-CoA + Glycerol 3-phosphate => Coenzyme A + LPA(i-14:0/0:0); enzyme: Glycerol-3-phosphate acyltransferase 1, mitochondrial (GPAM)
3. LPA(i-14:0/0:0) + Anteisoheptadecanoyl-CoA => Coenzyme A + PA(i-14:0/a-17:0); enzyme: 1-acyl-sn-glycerol-3-phosphate acyltransferase epsilon (AGPAT5)
4. PA(i-14:0/a-17:0) + Cytidine triphosphate => CDP-DG(i-14:0/a-17:0) + Pyrophosphate; enzyme: Phosphatidate cytidylyltransferase 2 (CDS2); EC 2.7.7.41
5. CDP-DG(i-14:0/a-17:0) + Glycerol 3-phosphate => Cytidine monophosphate + PGP(i-14:0/a-17:0); enzyme: CDP-diacylglycerol--glycerol-3-phosphate 3-phosphatidyltransferase, mitochondrial (PGS1); EC 2.7.8.5
6. Water + PGP(i-14:0/a-17:0) => PG(i-14:0/a-17:0) + Phosphate; enzyme: Phosphatidylglycerophosphatase and protein-tyrosine phosphatase 1 (PTPMT1)
7. PG(i-14:0/a-17:0) + CDP-DG(a-17:0/i-12:0) => Cytidine monophosphate + CL(i-14:0/a-17:0/a-17:0/i-12:0); enzyme: Cardiolipin synthase (CRLS1)

Linked pathways:
Glycolysis via Dihydroxyacetone phosphate

References:
PMID 16678169, PMID 21173190, PMID 22409430, PMID 18238778, PMID 16460752, PMID 24549054, PMID 7772607, PMID 14702039, PMID 17974005